# Cardiolipin Biosynthesis CL(15:0/15:0/18:2(9Z,11Z)/i-21:0) (SMP0204433)

Organism: Homo sapiens
Category: Metabolic

## Reactions among these elements
1. Dihydroxyacetone phosphate + NADH => Glycerol 3-phosphate + NAD; enzyme: Glycerol-3-phosphate dehydrogenase [NAD(+)], cytoplasmic (GPD1)
2. CDP-DG(15:0/15:0) + Glycerol 3-phosphate => PGP(15:0/15:0) + Cytidine monophosphate; enzyme: CDP-diacylglycerol--glycerol-3-phosphate 3-phosphatidyltransferase, mitochondrial
3. Pentadecanoyl-CoA + Glycerol 3-phosphate => Coenzyme A + LysoPA(15:0/0:0); enzyme: Glycerol-3-phosphate acyltransferase (GPAM), glycerol-3-phosphate acyltransferase
4. LysoPA(15:0/0:0) + Pentadecanoyl-CoA => Coenzyme A + PA(15:0/15:0); enzyme: 1-Acyl-sn-glycerol-3-phosphate acyltransferase epsilon

## Proteins
Glycerol-3-phosphate dehydrogenase [NAD(+)], cytoplasmic (GPD1, P21695); 1-Acyl-sn-glycerol-3-phosphate acyltransferase epsilon (AGPAT5, Q9NUQ2); Phosphatidate cytidylyltransferase 2 (CDS2, O95674); CDP-diacylglycerol--glycerol-3-phosphate 3-phosphatidyltransferase, mitochondrial (PGS1, Q32NB8); Phosphatidylglycerophosphatase and protein-tyrosine phosphatase 1 (PTPMT1, Q8WUK0); Cardiolipin synthase (CRLS1, Q9UJA2); Glycerol-3-phosphate acyltransferase

## Genes in the diagram
GPAM

## Metabolites
CDP-DG(15:0/15:0); CDP-DG(18:2(9Z,11Z)/i-21:0); Coenzyme A; Cytidine monophosphate; Cytidine triphosphate; Dihydroxyacetone phosphate; Glycerol 3-phosphate; Hydrogen Ion; LysoPA(15:0/0:0); NAD; NADH; PA(15:0/15:0); Pentadecanoyl-CoA; PG(16:0/16:0); PGP(15:0/15:0); Phosphate; Pyrophosphate; Water

## Summary
Cardiolipin (CL) is an important component of the inner mitochondrial membrane where it constitutes about 20% of the total lipid composition. It is essential for the optimal function of numerous enzymes that are involved in mitochondrial energy metabolism (Wikipedia). Cardiolipin biosynthesis occurs mainly in the mitochondria, but there also exists an alternative synthesis route for CDP-diacylglycerol that takes place in the endoplasmic reticulum. This second route may supplement this pathway. All membrane-localized enzymes are coloured dark green in the image. First, dihydroxyacetone phosphate (or glycerone phosphate) from glycolysis is used by the cytosolic enzyme glycerol-3-phosphate dehydrogenase [NAD(+)] to synthesize sn-glycerol 3-phosphate. Second, the mitochondrial outer membrane enzyme glycerol-3-phosphate acyltransferase esterifies an acyl-group to the sn-1 position of sn-glycerol 3-phosphate to form 1-acyl-sn-glycerol 3-phosphate (lysophosphatidic acid or LPA). Third, the enzyme 1-acyl-sn-glycerol-3-phosphate acyltransferase converts LPA into phosphatidic acid (PA or 1,2-diacyl-sn-glycerol 3-phosphate) by esterifying an acyl-group to the sn-2 position of the glycerol backbone. PA is then transferred to the inner mitochondrial membrane to continue cardiolipin synthesis. Fourth, magnesium-dependent phosphatidate cytidylyltransferase catalyzes the conversion of PA into CDP-diacylglycerol. Fifth, CDP-diacylglycerol--glycerol-3-phosphate 3-phosphatidyltransferase synthesizes phosphatidylglycerophosphate (PGP). Sixth, phosphatidylglycerophosphatase and protein-tyrosine phosphatase dephosphorylates PGP to form phosphatidylglycerol (PG). Last, cardiolipin synthase catalyzes the synthesis of cardiolipin by transferring a phosphatidyl group from a second CDP-diacylglycerol to PG. It requires a divalent metal cation cofactor.

## References
PMID 16678169, PMID 21173190, PMID 22409430, PMID 18238778, PMID 16460752, PMID 24549054, PMID 7772607, PMID 14702039, PMID 17974005